Cardiolipin Biosynthesis CL(16:0/18:1(9Z)/20:4(5Z,8Z,11Z,14Z)/22:1(13Z)) (SMP0098507, PW099530)

Organism: Drosophila melanogaster
Category: Metabolite Pathway / Metabolic

Summary:
Cardiolipin (CL) is an important component of the inner mitochondrial membrane where it constitutes about 20% of the total lipid composition. It is essential for the optimal function of numerous enzymes that are involved in mitochondrial energy metabolism (Wikipedia). Cardiolipin biosynthesis occurs mainly in the mitochondria, but there also exists an alternative synthesis route for CDP-diacylglycerol that takes place in the endoplasmic reticulum. This second route may supplement this pathway. All membrane-localized enzymes are coloured dark green in the image. First, dihydroxyacetone phosphate (or glycerone phosphate) from glycolysis is used by the cytosolic enzyme glycerol-3-phosphate dehydrogenase [NAD(+)] to synthesize sn-glycerol 3-phosphate. Second, the mitochondrial outer membrane enzyme glycerol-3-phosphate acyltransferase esterifies an acyl-group to the sn-1 position of sn-glycerol 3-phosphate to form 1-acyl-sn-glycerol 3-phosphate (lysophosphatidic acid or LPA). Third, the enzyme 1-acyl-sn-glycerol-3-phosphate acyltransferase converts LPA into phosphatidic acid (PA or 1,2-diacyl-sn-glycerol 3-phosphate) by esterifying an acyl-group to the sn-2 position of the glycerol backbone. PA is then transferred to the inner mitochondrial membrane to continue cardiolipin synthesis. Fourth, magnesium-dependent phosphatidate cytidylyltransferase catalyzes the conversion of PA into CDP-diacylglycerol. Fifth, CDP-diacylglycerol--glycerol-3-phosphate 3-phosphatidyltransferase synthesizes phosphatidylglycerophosphate (PGP). Sixth, phosphatidylglycerophosphatase and protein-tyrosine phosphatase dephosphorylates PGP to form phosphatidylglycerol (PG). Last, cardiolipin synthase catalyzes the synthesis of cardiolipin by transferring a phosphatidyl group from a second CDP-diacylglycerol to PG. It requires a divalent metal cation cofactor.

Proteins:
Phosphatidate cytidylyltransferase (CdsA-RA, B6IDT4); BcDNA.GH07066 (mino, Q9Y137); 1-acyl-sn-glycerol-3-phosphate acyltransferase (Agpat1, Q9VYJ4); Glycerol-3-phosphate dehydrogenase [NAD(+)], cytoplasmic (Gpdh, Q9VML0); CDP-diacylglycerol--glycerol-3-phosphate 3-phosphatidyltransferase (PL D, Q9VE36); Phosphatidylglycerophosphatase and protein-tyrosine phosphatase 1 (PTPMT1, Q9VCI6); Probable cardiolipin synthase (CMP-forming) (CLS, Q9VBN4)

Metabolites:
CDP-DG(16:0/18:1(9Z)); CDP-DG(20:4(5Z,8Z,11Z,14Z)/22:1(13Z)); CL(16:0/18:1(9Z)/20:4(5Z,8Z,11Z,14Z)/22:1(13Z)); Coenzyme A; Cytidine monophosphate; Cytidine triphosphate; Dihydroxyacetone phosphate; Glycerol 3-phosphate; Hydrogen Ion; LPA(16:0/0:0); NAD; NADH; Oleoyl-CoA; PA(16:0/18:1(9Z)); PG(16:0/18:1(9Z)); PGP(16:0/18:1(9Z)); Palmityl-CoA; Phosphate; Pyrophosphate; Water

Reactions:
1. NADH + Dihydroxyacetone phosphate + Hydrogen Ion => NAD + Glycerol 3-phosphate; catalysed by Glycerol-3-phosphate dehydrogenase [NAD(+)], cytoplasmic (Gpdh)
2. Palmityl-CoA + Glycerol 3-phosphate => Coenzyme A + LPA(16:0/0:0); catalysed by BcDNA.GH07066 (mino)
3. Oleoyl-CoA + LPA(16:0/0:0) => Coenzyme A + PA(16:0/18:1(9Z)); catalysed by 1-acyl-sn-glycerol-3-phosphate acyltransferase (Agpat1)
4. Transport: PA(16:0/18:1(9Z)) [Mitochondrial Outer Membrane] => PA(16:0/18:1(9Z)) [Mitochondrial Inner Membrane]
5. PA(16:0/18:1(9Z)) + Cytidine triphosphate => CDP-DG(16:0/18:1(9Z)) + Pyrophosphate; catalysed by Phosphatidate cytidylyltransferase (CdsA-RA); EC 2.7.7.41
6. CDP-DG(16:0/18:1(9Z)) + Glycerol 3-phosphate => Cytidine monophosphate + PGP(16:0/18:1(9Z)); catalysed by CDP-diacylglycerol--glycerol-3-phosphate 3-phosphatidyltransferase (PL D); EC 2.7.8.5
7. Water + PGP(16:0/18:1(9Z)) => PG(16:0/18:1(9Z)) + Phosphate; catalysed by Phosphatidylglycerophosphatase and protein-tyrosine phosphatase 1 (PTPMT1)
8. CDP-DG(20:4(5Z,8Z,11Z,14Z)/22:1(13Z)) + PG(16:0/18:1(9Z)) => Cytidine monophosphate + CL(16:0/18:1(9Z)/20:4(5Z,8Z,11Z,14Z)/22:1(13Z)); catalysed by Probable cardiolipin synthase (CMP-forming) (CLS)

Linked pathways:
Glycolysis via Dihydroxyacetone phosphate

References:
PMID 21676256, PMID 22409430, PMID 21985965, PMID 10731132, PMID 12537568, PMID 12537572